Path2Models BMID000000141497: Peptidoglycan biosynthesis
Organism: Acidithiobacillus ferrooxidans (strain ATCC 23270 / DSM 14882 / NCIB 8455)
14 reactions and 20 genes.
The model assigns no subsystems; reactions are grouped by the KEGG pathway of their KEGG reaction, so a group may be only a fragment of its pathway. Arrows are two-way because the pipeline did not curate directions.

- H(+) + UDP-N-acetylmuramoyl-L-alanyl-D-glutamyl-6-carboxy-L-lysyl-D-alanyl-D-alanine + ADP + phosphate <=> UDP-N-acetylmuramoyl-L-alanyl-D-gamma-glutamyl-meso-2,6-diaminoheptanedioate(4-) + ATP + D-alanyl-D-alanine in the intracellular. UDP-N-acetylmuramoyl-L-alanyl-D-glutamyl-meso-2,6-diaminoheptanedioate:D-alanyl-D-alanine ligase(ADP-forming) (EC 6.3.2.10, 6.3.2.15), encoded by AFE_RS00990 [AFE_0210] or MetaCyc_GH3S_210_MONOMER. KEGG R04617.
- H(+) + D-alanyl-D-alanine + ADP + phosphate <=> 2 D-alanine zwitterion + ATP in the intracellular. D-alanine:D-alanine ligase (ADP-forming) (EC 6.3.2.4), encoded by AFE_RS00955 [AFE_0203] or MetaCyc_GH3S_203_MONOMER. KEGG R01150.
- H(+) + ADP + UDP-N-acetyl-alpha-D-muramoyl-L-alanyl-gamma-D-glutamyl-L-lysyl-D-alanyl-D-alanine + phosphate <=> ATP + D-alanyl-D-alanine + UDP-N-acetylmuramoyl-L-alanyl-D-gamma-glutamyl-L-lysine(3-) in the intracellular. UDP-N-acetylmuramoyl-L-alanyl-D-glutamyl-L-lysine:alanyl-D-alanine ligase (ADP-forming) (EC 6.3.2.10), encoded by AFE_RS00990 [AFE_0210]. KEGG R04573.
- H(+) + UDP-N-acetylmuramoyl-L-alanyl-D-gamma-glutamyl-meso-2,6-diaminoheptanedioate(4-) + ADP + phosphate <=> ATP + meso-2,6-diaminopimelic acid dizwitterion + UDP-N-acetylmuramoyl-L-alanyl-D-glutamate(4-) in the intracellular. UDP-N-acetylmuramoyl-L-alanyl-D-glutamate:(L)-meso-2,6-diaminoheptanedioate gamma-ligase (ADP-forming) (EC 6.3.2.13), encoded by AFE_RS00995 [AFE_0211] or MetaCyc_GH3S_211_MONOMER. KEGG R02788.
- H(+) + ADP + phosphate + UDP-N-acetylmuramoyl-L-alanyl-D-glutamate(4-) <=> UDP-N-acetylmuramoyl-L-alaninate(3-) + ATP + D-glutamate in the intracellular. UDP-N-acetylmuramoyl-L-alanine:D-glutamate ligase(ADP-forming) (EC 6.3.2.9), encoded by murD [AFE_0208] or MetaCyc_GH3S_208_MONOMER. KEGG R02783.
- H(+) + UDP-N-acetylmuramoyl-L-alaninate(3-) + ADP + phosphate <=> ATP + L-alanine zwitterion + UDP-N-acetyl-alpha-D-muramate in the intracellular. UDP-N-acetylmuramate:L-alanine ligase (ADP-forming) (EC 6.3.2.8), encoded by murC [AFE_0205] or MetaCyc_GH3S_205_MONOMER. KEGG R03193.
- H(+) + NADH(2-) + UDP-N-acetyl-3-O-(1-carboxylatovinyl)-alpha-D-glucosamine <=> UDP-N-acetyl-alpha-D-muramate + NAD(+) in the intracellular. UDP-N-acetylmuramate:NADP+ oxidoreductase (EC 1.1.1.158), encoded by murB [AFE_0204]. KEGG R03191.
- H(+) + UDP-N-acetyl-3-O-(1-carboxylatovinyl)-alpha-D-glucosamine + NADPH <=> NADP(+) + UDP-N-acetyl-alpha-D-muramate in the intracellular. UDP-N-acetylmuramate:NADP+ oxidoreductase (EC 1.1.1.158), encoded by murB [AFE_0204] or MetaCyc_GH3S_204_MONOMER. KEGG R03192.
- H2O + Undecaprenyl diphosphate <=> H(+) + ditrans,octacis-undecaprenyl phosphate + phosphate in the intracellular. undecaprenyl-diphosphate phosphohydrolase (EC 3.6.1.27), encoded by AFE_RS03000 [AFE_0636] or MetaCyc_GH3S_637_MONOMER. KEGG R05627.
- undecaprenyldiphosphonato-N-acetylmuramoyl-L-alanyl-D-gamma-glutamyl-L-lysyl-D-alanyl-D-alanine + UMP(2-) <=> UDP-N-acetyl-alpha-D-muramoyl-L-alanyl-gamma-D-glutamyl-L-lysyl-D-alanyl-D-alanine + ditrans,octacis-undecaprenyl phosphate in the intracellular. UDPMurAc(oyl-L-Ala-D-gamma-Glu-L-Lys-D-Ala-D-Ala):undecaprenyl-phosphate phospho-N-acetylmuramoyl-pentapeptide-transferase (EC 2.7.8.13), encoded by mraY [AFE_0209]. KEGG R05629.
- UDP-N-acetylmuramoyl-L-alanyl-D-glutamyl-6-carboxy-L-lysyl-D-alanyl-D-alanine + ditrans,octacis-undecaprenyl phosphate <=> N-acetylmuramoyl-L-alanyl-D-glutamyl-meso-2,6-diaminopimelyl-D-alanyl-D-alanine-diphosphoundecaprenol + UMP(2-) in the intracellular. UDP-N-acetylmuramoyl-L-alanyl-gamma-D-glutamyl-meso-2,6-diaminopimeloyl-D-alanyl-D-alanine:undecaprenyl-phosphate phospho-N-acetylmuramoyl-pentapeptide-transferase (EC 2.7.8.13), encoded by mraY [AFE_0209] or MetaCyc_GH3S_209_MONOMER. KEGG R05630.
- H(+) + N-acetylmuramoyl-L-alanyl-D-glutamyl-meso-2,6-diaminopimelyl-D-alanyl-D-alanine-diphosphoundecaprenyl-N-acetylglucosamine + UDP <=> N-acetylmuramoyl-L-alanyl-D-glutamyl-meso-2,6-diaminopimelyl-D-alanyl-D-alanine-diphosphoundecaprenol + UDP-N-acetyl-alpha-D-glucosamine(2-) in the intracellular. UDP-N-acetyl-D-glucosamine:undecaprenyl-diphospho-N-acetylmuramoyl-L-alanyl-gamma-D-glutamyl-meso-2,6-diaminopimeloyl-D-alanyl-D-alanine 4-beta-N-acetylglucosaminlytransferase (EC 2.4.1.227), encoded by murG [AFE_0206] or MetaCyc_GH3S_206_MONOMER. KEGG R05032, R06174.
- UDP-N-acetyl-alpha-D-glucosamine(2-) + phosphoenolpyruvate <=> UDP-N-acetyl-3-O-(1-carboxylatovinyl)-alpha-D-glucosamine + phosphate in the intracellular. Phosphoenolpyruvate:UDP-N-acetyl-D-glucosamine 1-carboxyvinyl-transferase (EC 2.5.1.7), encoded by murA [AFE_3039] or MetaCyc_GH3S_3034_MONOMER. KEGG R00660.
- H(+) + undecaprenyldiphosphonato-N-acetyl-(N-acetylglucosaminyl)muramoyl-L-alanyl-gamma-D-glutamyl-L-lysyl-D-alanyl-D-alanine + UDP <=> undecaprenyldiphosphonato-N-acetylmuramoyl-L-alanyl-D-gamma-glutamyl-L-lysyl-D-alanyl-D-alanine + UDP-N-acetyl-alpha-D-glucosamine(2-) in the intracellular. UDP-N-acetyl-D-glucosamine:N-acetyl-alpha-D-muramyl(oyl-L-Ala-gamma-D-Glu-L-Lys-D-Ala-D-Ala)-diphosphoundecaprenol 4-beta-N-acetylglucosaminlytransferase (EC 2.4.1.227), encoded by murG [AFE_0206] or MetaCyc_GH3S_206_MONOMER. KEGG R05662, R06173.

Genes: AFE_RS00990, MetaCyc_GH3S_210_MONOMER, AFE_RS00995, MetaCyc_GH3S_211_MONOMER, murC, MetaCyc_GH3S_205_MONOMER, murD, MetaCyc_GH3S_208_MONOMER, AFE_RS00955, MetaCyc_GH3S_203_MONOMER, murA, MetaCyc_GH3S_3034_MONOMER, murB, MetaCyc_GH3S_204_MONOMER, AFE_RS03000, MetaCyc_GH3S_637_MONOMER, murG, MetaCyc_GH3S_206_MONOMER, mraY, MetaCyc_GH3S_209_MONOMER